Cardiolipin Biosynthesis CL(18:1(9Z)/20:5(5Z,8Z,11Z,14Z,17Z)/16:1(9Z)/16:0) (SMP0215744)

Organism: Homo sapiens
Category: Metabolite Pathway / Metabolic

Summary
Cardiolipin (CL) is an important component of the inner mitochondrial membrane where it constitutes about 20% of the total lipid composition. It is essential for the optimal function of numerous enzymes that are involved in mitochondrial energy metabolism (Wikipedia). Cardiolipin biosynthesis occurs mainly in the mitochondria, but there also exists an alternative synthesis route for CDP-diacylglycerol that takes place in the endoplasmic reticulum. This second route may supplement this pathway. All membrane-localized enzymes are coloured dark green in the image. First, dihydroxyacetone phosphate (or glycerone phosphate) from glycolysis is used by the cytosolic enzyme glycerol-3-phosphate dehydrogenase [NAD(+)] to synthesize sn-glycerol 3-phosphate. Second, the mitochondrial outer membrane enzyme glycerol-3-phosphate acyltransferase esterifies an acyl-group to the sn-1 position of sn-glycerol 3-phosphate to form 1-acyl-sn-glycerol 3-phosphate (lysophosphatidic acid or LPA). Third, the enzyme 1-acyl-sn-glycerol-3-phosphate acyltransferase converts LPA into phosphatidic acid (PA or 1,2-diacyl-sn-glycerol 3-phosphate) by esterifying an acyl-group to the sn-2 position of the glycerol backbone. PA is then transferred to the inner mitochondrial membrane to continue cardiolipin synthesis. Fourth, magnesium-dependent phosphatidate cytidylyltransferase catalyzes the conversion of PA into CDP-diacylglycerol. Fifth, CDP-diacylglycerol--glycerol-3-phosphate 3-phosphatidyltransferase synthesizes phosphatidylglycerophosphate (PGP). Sixth, phosphatidylglycerophosphatase and protein-tyrosine phosphatase dephosphorylates PGP to form phosphatidylglycerol (PG). Last, cardiolipin synthase catalyzes the synthesis of cardiolipin by transferring a phosphatidyl group from a second CDP-diacylglycerol to PG. It requires a divalent metal cation cofactor.

Reactions among these elements
1. Dihydroxyacetone phosphate + NADH => Glycerol 3-phosphate + NAD; catalyst: Glycerol-3-phosphate dehydrogenase [NAD(+)], cytoplasmic (GPD1)
2. CDP-DG(18:1(9Z)/20:5(5Z,8Z,11Z,14Z,17Z)) + Glycerol 3-phosphate => PGP(18:1(9Z)/20:5(5Z,8Z,11Z,14Z,17Z)) + Cytidine monophosphate; catalyst: CDP-diacylglycerol--glycerol-3-phosphate 3-phosphatidyltransferase, mitochondrial
3. Oleoyl-CoA + Glycerol 3-phosphate => Coenzyme A + LysoPA(18:1(9Z)/0:0); catalyst: Glycerol-3-phosphate acyltransferase (GPAM), glycerol-3-phosphate acyltransferase
4. LysoPA(18:1(9Z)/0:0) + Eicosapentaenoyl-CoA => Coenzyme A + PA(18:1(9Z)/20:5(5Z,8Z,11Z,14Z,17Z)); catalyst: 1-Acyl-sn-glycerol-3-phosphate acyltransferase epsilon

Proteins
Glycerol-3-phosphate dehydrogenase [NAD(+)], cytoplasmic (GPD1, P21695); 1-Acyl-sn-glycerol-3-phosphate acyltransferase epsilon (AGPAT5, Q9NUQ2); Phosphatidate cytidylyltransferase 2 (CDS2, O95674); CDP-diacylglycerol--glycerol-3-phosphate 3-phosphatidyltransferase, mitochondrial (PGS1, Q32NB8); Phosphatidylglycerophosphatase and protein-tyrosine phosphatase 1 (PTPMT1, Q8WUK0); Cardiolipin synthase (CRLS1, Q9UJA2); Glycerol-3-phosphate acyltransferase

Genes in the diagram
GPAM

Metabolites
CDP-DG(16:1(9Z)/16:0); CDP-DG(18:1(9Z)/20:5(5Z,8Z,11Z,14Z,17Z)); Coenzyme A; Cytidine monophosphate; Cytidine triphosphate; Dihydroxyacetone phosphate; Eicosapentaenoyl-CoA; Glycerol 3-phosphate; Hydrogen Ion; LysoPA(18:1(9Z)/0:0); NAD; NADH; Oleoyl-CoA; PA(18:1(9Z)/20:5(5Z,8Z,11Z,14Z,17Z)); PG(16:0/16:0); PGP(18:1(9Z)/20:5(5Z,8Z,11Z,14Z,17Z)); Phosphate; Pyrophosphate; Water

References
PMID 16678169, PMID 21173190, PMID 22409430, PMID 18238778, PMID 16460752, PMID 24549054, PMID 7772607, PMID 14702039, PMID 17974005